One subsystem of AGORA2 Bacillus cereus ATCC 14579, a genome-scale metabolic model of Bacillus cereus ATCC 14579, version 2.01: 24 reactions and 27 genes.

- 8 H2O + starch, structure 1 (1,6-{7[1,4-Glc], 4[1,4-Glc]}) -> 8 D-glucose + starch, structure 2 (1,6-{2[1,4-Glc], [1,4-Glc]}) in the extracellular space. Alpha-Amylase, Extracellular (Strch1 -> Strch2), no gene assigned.
- H2O + starch, structure 2 (1,6-{2[1,4-Glc], [1,4-Glc]}) -> D-glucose + Maltose in the extracellular space. Oligo-1, 6-Glucosidase (Strch2 ->Strch3), Extracellular, no gene assigned.
- glycogen, structure 2 (glycogenin-1,6-{7[1,4-Glc], 4[1,4-Glc]}) + 8 H2O -> 8 D-glucose + glycogen, structure 4 (glycogenin-1,6-{2[1,4-Glc], [1,4-Glc]}) in the extracellular space. Alpha-Amylase, Extracellular (Glygn2 -> Glygn4), no gene assigned.
- glycogen, structure 4 (glycogenin-1,6-{2[1,4-Glc], [1,4-Glc]}) + H2O -> D-glucose + glycogen, structure 5 (glycogenin-2[1,4-Glc]) in the extracellular space. Oligo-1, 6-Glucosidase (Glygn4 -> Glygn5), Extracellular, no gene assigned.
- glycogen, structure 5 (glycogenin-2[1,4-Glc]) + H2O -> Tyr-194 of apo-glycogenin protein (primer for glycogen synthesis) + Maltose in the extracellular space. Glucoamylase, Extracellular (Glygn5 -> Malt), no gene assigned.
- cellobiose + H2O -> 2 D-glucose in the cytosol. 1,4-beta-D-Glucan glucohydrolase (EC 3.2.1.21), encoded by BC3760 or BC3759.
- H2O + alpha-Methyl-D-glucoside <-> D-glucose + methanol in the cytosol. beta-glucosidase (methyl-alpha-D-glucoside) (EC 3.2.1.21), encoded by BC3759 or BC3760.
- H2O + beta-Methylglucoside <-> D-glucose + methanol in the cytosol. beta-glucosidase (EC 3.2.1.21), encoded by BC3760 or BC3759.
- 2 Sucrose <-> 1F-beta-D-Fructosylsucrose + D-glucose in the cytosol. Sucrose:sucrose 1F-beta-D-fructosyltransferase, encoded by BC0597 or NP_830414.1 or BC4685 or NP_834391.1.
- Dextrin + 5 H2O -> 6 D-glucose in the cytosol. Maltodextrin glucosidase (dextrin) (EC 3.2.1.20), encoded by NP_833733.1 or BC4015.
- ADP alpha-D-glucoside(2-) -> ADP + Glycogen + H+ in the cytosol. glycogen synthase (ADPGlc) (EC 2.4.1.21), encoded by BC4864.
- Glycogen + phosphate -> D-Glucose 1-phosphate in the cytosol. glycogen phosphorylase, encoded by NP_834562.1 or BC4863.
- 3-Phospho-D-glyceroyl phosphate + D-Glucose 1-phosphate -> 3-Phospho-D-glycerate + Alpha-D-Glucose 1,6-bisphosphate in the cytosol. 3 phospho D glyceroyl phosphate alpha D glucose 1 phosphate 6 phosphotransferase, encoded by BC4600 or NP_834306.1.
- CTP + D-Glucose 1-phosphate + H+ <-> CDPglucose + Diphosphate in the cytosol. Glucose-1-phosphate cytidylyltransferase (EC 2.7.7.33), encoded by NP_833097.1 or NP_833247.1 or BC3514 or BC3358.
- 2 D-Glucose 1-phosphate + H+ -> Alpha-D-Glucose 1,6-bisphosphate + D-glucose in the cytosol. D Glucose 1 phosphate D glucose 1 phosphate 6 phosphotransferase irreversible, encoded by NP_834543.1.
- H2O + Isomaltose, Brachiose -> 2 D-glucose in the cytosol. Isomaltose 6-alpha-D-glucanohydrolase (EC 3.2.1.10), encoded by NP_833733.1 or BC4015.
- H2O + maltoheptaose -> D-glucose + Maltohexaose in the cytosol. Maltodextrin glucosidase (maltoheptaose) (EC 3.2.1.1), encoded by NP_833733.1 or BC4015.
- H2O + Maltohexaose -> D-glucose + maltopentaose in the cytosol. Maltodextrin glucosidase (maltohexaose) (EC 3.2.1.1), encoded by BC4015 or NP_833733.1.
- H2O + maltopentaose -> D-glucose + Maltotetraose in the cytosol. Maltodextrin glucosidase (maltopentaose) (EC 3.2.1.1), encoded by BC4015 or NP_833733.1.
- H2O + Maltotetraose -> D-glucose + maltotriose in the cytosol. Maltodextrin glucosidase (maltotetraose) (EC 3.2.1.1), encoded by NP_833733.1 or BC4015.
- H2O + maltotriose -> D-glucose + Maltose in the cytosol. Maltodextrin Glucosidase (Maltotriose) (EC 3.2.1.20), encoded by BC4015 or NP_833733.1.
- H2O + Maltose -> 2 D-glucose in the cytosol. Alpha-Glucosidase (EC 3.2.1.20), encoded by (BC4015 or NP_833733.1) or BC0413.
- Acetyl-CoA + Maltose <-> Acetyl-maltose + CoA in the cytosol. maltose O-acetyltransferase (EC 2.3.1.79), encoded by (BC4658 or NP_834364.1) or (NP_832253.1 or BC2494 or BC3473 or NP_833207.1).
- H2O + alpha,alpha-Trehalose 6-phosphate -> D-Glucose 6-phosphate + D-glucose in the cytosol. trehalose-6-phosphate hydrolase (EC 3.2.1.93), encoded by NP_830448.1 or BC0632.

Genes: BC3760, BC3759, NP_833733.1, BC4015, BC4600, NP_834306.1, NP_833097.1, NP_833247.1, BC3514, BC3358, NP_834543.1, NP_834562.1, BC4863, BC4864, BC0413, BC4658, NP_834364.1, NP_832253.1, BC2494, BC3473, NP_833207.1, BC0597, NP_830414.1, BC4685, NP_834391.1, NP_830448.1, BC0632

Subsystem: Starch and sucrose metabolism